KBase model GCF_001558415.1: Fatty acid elongation
Organism: Vibrio fluvialis
18 reactions and 8 genes.
The model file names no subsystems; reactions are grouped by the subsystem or pathway that their identifiers have in BiGG, VMH, KEGG or MetaCyc, so a group may be only a fragment of its pathway.

1. (S)-3-Hydroxyhexadecanoyl-CoA:NAD+ oxidoreductase, EC 1.1.1.211, 1.1.1.35
   NAD + (S)-3-Hydroxyhexadecanoyl-CoA <=> NADH + H+ + 3-Oxopalmitoyl-CoA  (cytosol)
   Genes: AL536_RS15880 and AL536_RS05205 and AL536_RS20400 and AL536_RS05200

2. myristoyl-CoA:acetylCoA C-myristoyltransferase, EC 2.3.1.155, 2.3.1.16
   Acetyl-CoA + Myristoyl-CoA <=> CoA + 3-Oxopalmitoyl-CoA  (cytosol)
   Genes: AL536_RS05220 or (AL536_RS20395 and AL536_RS15885 and AL536_RS02950)

3. Hexanoyl-CoA:acetyl-CoA C-acyltransferase, EC 2.3.1.16
   Acetyl-CoA + Hexanoyl-CoA <=> CoA + 3-Oxooctanoyl-CoA  (cytosol)
   Genes: AL536_RS05220 or (AL536_RS20395 and AL536_RS15885 and AL536_RS02950)

4. (S)-Hydroxyoctanoyl-CoA:NAD+ oxidoreductase, EC 1.1.1.211, 1.1.1.35
   NAD + (S)-Hydroxyoctanoyl-CoA <=> NADH + H+ + 3-Oxooctanoyl-CoA  (cytosol)
   Genes: AL536_RS15880 and AL536_RS05205 and AL536_RS20400 and AL536_RS05200

5. (S)-Hydroxydecanoyl-CoA hydro-lyase, EC 4.2.1.17, 4.2.1.74
   (S)-Hydroxydecanoyl-CoA <=> H2O + (2E)-Decenoyl-CoA  (cytosol)
   Genes: AL536_RS15880 and AL536_RS20400

6. (S)-3-Hydroxydodecanoyl-CoA hydro-lyase, EC 4.2.1.17, 4.2.1.74
   (S)-3-Hydroxydodecanoyl-CoA <=> H2O + (2E)-Dodecenoyl-CoA  (cytosol)
   Genes: AL536_RS15880 and AL536_RS20400

7. (S)-3-Hydroxytetradecanoyl-CoA:NAD+ oxidoreductase, EC 1.1.1.211, 1.1.1.35
   NAD + (S)-3-Hydroxytetradecanoyl-CoA <=> NADH + H+ + 3-Oxotetradecanoyl-CoA  (cytosol)
   Genes: AL536_RS15880 and AL536_RS05205 and AL536_RS20400 and AL536_RS05200

8. Lauroyl-CoA:acetyl-CoA C-acyltransferase, EC 2.3.1.16
   Acetyl-CoA + Lauroyl-CoA <=> CoA + 3-Oxotetradecanoyl-CoA  (cytosol)
   Genes: AL536_RS05220 or (AL536_RS20395 and AL536_RS15885 and AL536_RS02950)

9. (S)-3-Hydroxyhexadecanoyl-CoA hydro-lyase, EC 4.2.1.17, 4.2.1.74
   (S)-3-Hydroxyhexadecanoyl-CoA <=> H2O + (2E)-Hexadecenoyl-CoA  (cytosol)
   Genes: AL536_RS15880 and AL536_RS20400

10. (S)-Hydroxydecanoyl-CoA:NAD+ oxidoreductase, EC 1.1.1.211, 1.1.1.35
   NAD + (S)-Hydroxydecanoyl-CoA <=> NADH + H+ + 3-Oxodecanoyl-CoA  (cytosol)
   Genes: AL536_RS15880 and AL536_RS05205 and AL536_RS20400 and AL536_RS05200

11. Octanoyl-CoA:acetyl-CoA C-acyltransferase, EC 2.3.1.16
   Acetyl-CoA + Octanoyl-CoA <=> CoA + 3-Oxodecanoyl-CoA  (cytosol)
   Genes: AL536_RS05220 or (AL536_RS20395 and AL536_RS15885 and AL536_RS02950)

12. (S)-Hydroxyoctanoyl-CoA hydro-lyase, EC 4.2.1.17, 4.2.1.74
   (S)-Hydroxyoctanoyl-CoA <=> H2O + (2E)-Octenoyl-CoA  (cytosol)
   Genes: AL536_RS15880 and AL536_RS20400

13. Decanoyl-CoA:acetyl-CoA C-acyltransferase, EC 2.3.1.16
   Acetyl-CoA + Decanoyl-CoA <=> CoA + 3-Oxododecanoyl-CoA  (cytosol)
   Genes: AL536_RS05220 or (AL536_RS20395 and AL536_RS15885 and AL536_RS02950)

14. (S)-3-Hydroxydodecanoyl-CoA:NAD+ oxidoreductase, EC 1.1.1.211, 1.1.1.35
   NAD + (S)-3-Hydroxydodecanoyl-CoA <=> NADH + H+ + 3-Oxododecanoyl-CoA  (cytosol)
   Genes: AL536_RS15880 and AL536_RS05205 and AL536_RS20400 and AL536_RS05200

15. (S)-Hydroxyhexanoyl-CoA:NAD+ oxidoreductase, EC 1.1.1.211, 1.1.1.35
   NAD + (S)-Hydroxyhexanoyl-CoA <=> NADH + H+ + 3-Oxohexanoyl-CoA  (cytosol)
   Genes: AL536_RS15880 and AL536_RS05205 and AL536_RS20400 and AL536_RS05200

16. butanoyl-CoA:acetyl-CoA C-butanoyltransferase, EC 2.3.1.16, 2.3.1.9
   Acetyl-CoA + Butyryl-CoA <=> CoA + 3-Oxohexanoyl-CoA  (cytosol)
   Genes: AL536_RS05220 or (AL536_RS20395 and AL536_RS15885 and AL536_RS02950) or (AL536_RS20395 and AL536_RS15885 and AL536_RS02950)

17. (S)-3-Hydroxytetradecanoyl-CoA hydro-lyase, EC 4.2.1.17, 4.2.1.74
   (S)-3-Hydroxytetradecanoyl-CoA <=> H2O + (2E)-Tetradecenoyl-CoA  (cytosol)
   Genes: AL536_RS15880 and AL536_RS20400

18. (S)-Hydroxyhexanoyl-CoA hydro-lyase, EC 4.2.1.-, 4.2.1.17, 4.2.1.74
   (S)-Hydroxyhexanoyl-CoA => H2O + (2E)-Hexenoyl-CoA  (cytosol)